Vibrio cholerae infection - Mannheimia haemolytica M42548
KEGG pathway mhx05110
Organism: Mannheimia haemolytica M42548 (Prokaryotes > Bacteria > other Gammaproteobacteria > Mannheimia)
Derived from the reference map by orthology, which does not show that the pathway is active here.
Class: Human Diseases > Infectious disease: bacterial

[Genes]
* MHH_c20390: putative Zonula occludens toxin protein [K10954]
* MHH_c20400: putative Zonula occludens toxin protein [K10954]
